A KEGG organism pathway
Organism: Yersinia enterocolitica subsp. enterocolitica 8081 (serotype 0:8) (Prokaryotes > Bacteria > Enterobacteria > Yersinia)
The steps and any description are KEGG's general ones. This genome's genes are matched to them by orthology.

Reaction sequence 1
1. L-Glutamate => L-Glutamyl-tRNA(Glu). tRNA(Glu) + L-Glutamate + ATP <=> L-Glutamyl-tRNA(Glu) + Diphosphate + AMP (R05578, EC 6.1.1.17). Catalysed by glutamyl-tRNA synthetase: gltX (YE1215).
2. L-Glutamyl-tRNA(Glu) => (S)-4-Amino-5-oxopentanoate. L-Glutamyl-tRNA(Glu) + NADPH + H+ <=> (S)-4-Amino-5-oxopentanoate + tRNA(Glu) + NADP+ (R04109, EC 1.2.1.70). Catalysed by glutamyl-tRNA reductase: hemA (YE2432).
3. (S)-4-Amino-5-oxopentanoate => 5-Aminolevulinate. 5-Aminolevulinate <=> (S)-4-Amino-5-oxopentanoate (R02272, EC 5.4.3.8). Catalysed by glutamate-1-semialdehyde 2,1-aminomutase: hemL (YE0734).
4. 5-Aminolevulinate => Porphobilinogen. 2 5-Aminolevulinate <=> Porphobilinogen + 2 H2O (R00036, EC 4.2.1.24). Catalysed by porphobilinogen synthase: hemB (YE0263).
5. Porphobilinogen => Hydroxymethylbilane. 4 Porphobilinogen + H2O <=> Hydroxymethylbilane + 4 Ammonia (R00084, EC 2.5.1.61). Catalysed by hydroxymethylbilane synthase: hemC (YE0187).
6. Hydroxymethylbilane => Uroporphyrinogen III. Hydroxymethylbilane <=> Uroporphyrinogen III + H2O (R03165, EC 4.2.1.75). Catalysed by uroporphyrinogen-III synthase: hemD (YE0186).
7. Uroporphyrinogen III => Coproporphyrinogen III. Uroporphyrinogen III <=> Coproporphyrinogen III + 4 CO2 (R03197, EC 4.1.1.37). Catalysed by uroporphyrinogen decarboxylase: hemE (YE0297).
8. Coproporphyrinogen III => Protoporphyrinogen IX. Coproporphyrinogen III + Oxygen <=> Protoporphyrinogen IX + 2 CO2 + 2 H2O (R03220, EC 1.3.3.3). Catalysed by coproporphyrinogen III oxidase: hemF (YE1168). Alternatively: Coproporphyrinogen III + 2 S-Adenosyl-L-methionine <=> Protoporphyrinogen IX + 2 CO2 + 2 L-Methionine + 2 5'-Deoxyadenosine (R06895, EC 1.3.98.3). Catalysed by oxygen-independent coproporphyrinogen III oxidase: hemN (YE0024).
9. Protoporphyrinogen IX => Protoporphyrin. Protoporphyrinogen IX + 3 Quinone <=> Protoporphyrin + 3 Hydroquinone (R09489, EC 1.3.5.3). Catalysed by menaquinone-dependent protoporphyrinogen oxidase: hemG (YE0273).
10. Protoporphyrin => Heme. Protoporphyrin + Fe2+ <=> Heme + 2 H+ (R00310, EC 4.98.1.1). Catalysed by protoporphyrin/coproporphyrin ferrochelatase: hemH (YE3088).

Reaction sequence 2
1. L-Glutamyl-tRNA(Glu) => (S)-4-Amino-5-oxopentanoate. Reaction R04109 (hemA), as in step 2 of reaction sequence 1.
2. (S)-4-Amino-5-oxopentanoate => 5-Aminolevulinate. Reaction R02272 (hemL), as in step 3 of reaction sequence 1.
3. 5-Aminolevulinate => Porphobilinogen. Reaction R00036 (hemB), as in step 4 of reaction sequence 1.
4. Porphobilinogen => Hydroxymethylbilane. Reaction R00084 (hemC), as in step 5 of reaction sequence 1.
5. Hydroxymethylbilane => Uroporphyrinogen III. Reaction R03165 (hemD), as in step 6 of reaction sequence 1.
6. Uroporphyrinogen III => Precorrin 2. 2 S-Adenosyl-L-methionine + Uroporphyrinogen III <=> 2 S-Adenosyl-L-homocysteine + Precorrin 2 (R03194, EC 2.1.1.107). Catalysed by uroporphyrin-III C-methyltransferase / precorrin-2 dehydrogenase / sirohydrochlorin ferrochelatase: cysG (YE0761), cysG (YE3968); uroporphyrin-III C-methyltransferase: cobA (YE2748), cobA (YE4038); uroporphyrin-III C-methyltransferase: hemX (YE0185).
7. Precorrin 2 => Sirohydrochlorin. Precorrin 2 + NAD+ <=> Sirohydrochlorin + NADH + H+ (R03947, EC 1.3.1.76). Catalysed by uroporphyrin-III C-methyltransferase / precorrin-2 dehydrogenase / sirohydrochlorin ferrochelatase: cysG.
8. Sirohydrochlorin => Siroheme. Siroheme + 2 H+ <=> Fe2+ + Sirohydrochlorin (R02864, EC 4.99.1.4). Catalysed by uroporphyrin-III C-methyltransferase / precorrin-2 dehydrogenase / sirohydrochlorin ferrochelatase: cysG.

Reaction sequence 3 (genes listed for only part of it)
1. Uroporphyrinogen III => Precorrin 2. Reaction R03194 (cysG, cobA, hemX), as in step 6 of reaction sequence 2.
2. Precorrin 2 => Sirohydrochlorin. Reaction R03947 (cysG), as in step 7 of reaction sequence 2.
3. Sirohydrochlorin => Cobalt-sirohydrochlorin. Sirohydrochlorin + Cobalt ion <=> Cobalt-sirohydrochlorin + 2 H+ (R05807, EC 4.99.1.3). Catalysed by sirohydrochlorin cobaltochelatase: cbiK (YE2716).
4. Cobalt-sirohydrochlorin => Cobalt-factor III. Cobalt-sirohydrochlorin + S-Adenosyl-L-methionine <=> Cobalt-factor III + S-Adenosyl-L-homocysteine (R05808, EC 2.1.1.151). Catalysed by precorrin-2/cobalt-factor-2 C20-methyltransferase: cbiL (YE2715).
5. Cobalt-factor III => Cobalt-precorrin 4. S-Adenosyl-L-methionine + Cobalt-factor III + Reduced acceptor <=> S-Adenosyl-L-homocysteine + Cobalt-precorrin 4 + Acceptor (R11580, EC 2.1.1.272). Catalysed by precorrin-3B C17-methyltransferase / cobalt-factor III methyltransferase: cbiH (YE2718).
6. Cobalt-precorrin 4 => Cobalt-precorrin 5A. Cobalt-precorrin 4 + S-Adenosyl-L-methionine <=> Cobalt-precorrin 5A + S-Adenosyl-L-homocysteine (R05810, EC 2.1.1.271). Catalysed by precorrin-4/cobalt-precorrin-4 C11-methyltransferase: cbiF (YE2719a).
7. Cobalt-precorrin 5A => Cobalt-precorrin 5B. Reaction R07772. No gene is listed for this step.
8. Cobalt-precorrin 5B => Cobalt-precorrin 6. Cobalt-precorrin 5B + S-Adenosyl-L-methionine <=> Cobalt-precorrin 6 + S-Adenosyl-L-homocysteine (R07773, EC 2.1.1.195). Catalysed by cobalt-precorrin-5B (C1)-methyltransferase: cbiD (YE2722).
9. Cobalt-precorrin 6 => Cobalt-dihydro-precorrin 6. Cobalt-precorrin 6 + NADH + H+ <=> Cobalt-dihydro-precorrin 6 + NAD+ (R05812, EC 1.3.1.106). Catalysed by precorrin-6A/cobalt-precorrin-6A reductase: cbiJ (YE2717).
10. Cobalt-dihydro-precorrin 6 => Cobalt-precorrin 7. Cobalt-dihydro-precorrin 6 + S-Adenosyl-L-methionine <=> Cobalt-precorrin 7 + S-Adenosyl-L-homocysteine + CO2 (R07774, EC 2.1.1.196). Catalysed by cobalt-precorrin-6B (C15)-methyltransferase: cbiT (YE2720).
11. Cobalt-precorrin 7 => Cobalt-precorrin 8. Cobalt-precorrin 7 + S-Adenosyl-L-methionine <=> Cobalt-precorrin 8 + S-Adenosyl-L-homocysteine (R07775, EC 2.1.1.289). Catalysed by cobalt-precorrin-7 (C5)-methyltransferase: cbiE (YE2721).
12. Cobalt-precorrin 8 <=> Cobyrinate (R05814, EC 5.4.99.60). Catalysed by precorrin-8X/cobalt-precorrin-8 methylmutase: cbiC (YE2723).
13. Cobyrinate => Cob(II)yrinate a,c diamide. Cobyrinate + 2 L-Glutamine + 2 ATP + 2 H2O <=> Cob(II)yrinate a,c diamide + 2 L-Glutamate + 2 ADP + 2 Orthophosphate (R05815, EC 6.3.5.11). Catalysed by cobyrinic acid a,c-diamide synthase: cbiA (YE2725).

Reaction sequence 4 (genes listed for only part of it)
1. Cob(II)yrinate a,c diamide => Adenosyl cobyrinate a,c diamide. 2 ATP + 2 Cob(II)yrinate a,c diamide + [Reduced NADPH---hemoprotein reductase] <=> 2 Triphosphate + 2 Adenosyl cobyrinate a,c diamide + [Oxidized NADPH---hemoprotein reductase] (R12184, EC 2.5.1.17). Catalysed by cob(I)alamin adenosyltransferase: btuR (YE2205), btuR (YE4035).
2. Adenosyl cobyrinate a,c diamide => Adenosyl cobyrinate hexaamide. Adenosyl cobyrinate a,c diamide + 4 L-Glutamine + 4 ATP + 4 H2O <=> Adenosyl cobyrinate hexaamide + 4 L-Glutamate + 4 Orthophosphate + 4 ADP (R05225, EC 6.3.5.10). Catalysed by adenosylcobyric acid synthase: cbiP (YE2711).
3. Adenosyl cobyrinate hexaamide => Adenosyl cobinamide. ATP + Adenosyl cobyrinate hexaamide + (R)-1-Aminopropan-2-ol <=> ADP + Orthophosphate + Adenosyl cobinamide (R07302, EC 6.3.1.10). Catalysed by adenosylcobinamide-phosphate synthase: cbiB (YE2724).
4. Adenosyl cobinamide => Adenosyl cobinamide phosphate. Adenosyl cobinamide + ATP <=> Adenosyl cobinamide phosphate + ADP (R05221, EC 2.7.1.156). Catalysed by adenosylcobinamide kinase / adenosylcobinamide-phosphate guanylyltransferase: cobU (YE2710). Alternatively: Adenosyl cobinamide + GTP <=> Adenosyl cobinamide phosphate + GDP (R06558, EC 2.7.1.156). Catalysed by adenosylcobinamide kinase / adenosylcobinamide-phosphate guanylyltransferase: cobU.
- Alternative to steps 3-4: Adenosyl cobyrinate hexaamide => Adenosyl cobinamide phosphate. Adenosyl cobyrinate hexaamide + D-1-Aminopropan-2-ol O-phosphate + ATP <=> Adenosyl cobinamide phosphate + ADP + Orthophosphate (R06529, EC 6.3.1.10). Catalysed by adenosylcobinamide-phosphate synthase: cbiB.
5. Adenosyl cobinamide phosphate => Adenosine-GDP-cobinamide. Adenosyl cobinamide phosphate + GTP <=> Adenosine-GDP-cobinamide + Diphosphate (R05222, EC 2.7.7.62). Catalysed by adenosylcobinamide kinase / adenosylcobinamide-phosphate guanylyltransferase: cobU.
6. New starting compound: Dimethylbenzimidazole => N1-(5-Phospho-alpha-D-ribosyl)-5,6-dimethylbenzimidazole. Nicotinate D-ribonucleotide + Dimethylbenzimidazole <=> Nicotinate + N1-(5-Phospho-alpha-D-ribosyl)-5,6-dimethylbenzimidazole + H+ (R04148, EC 2.4.2.21). Catalysed by nicotinate-nucleotide--dimethylbenzimidazole phosphoribosyltransferase: cobT (YE2707).
7. N1-(5-Phospho-alpha-D-ribosyl)-5,6-dimethylbenzimidazole => alpha-Ribazole. Reaction R04594. No gene is listed for this step.
8. Adenosine-GDP-cobinamide + alpha-Ribazole => Cobamide coenzyme. Cobamide coenzyme + GMP <=> Adenosine-GDP-cobinamide + alpha-Ribazole (R05223, EC 2.7.8.26). Catalysed by adenosylcobinamide-GDP ribazoletransferase: cobS (YE2709).

Reaction sequence 5 (genes listed for only part of it)
1. Uroporphyrinogen III => Precorrin 2. Reaction R03194 (cysG, cobA, hemX), as in step 6 of reaction sequence 2.
2. Precorrin 2 => Precorrin 3A. S-Adenosyl-L-methionine + Precorrin 2 <=> S-Adenosyl-L-homocysteine + Precorrin 3A + H+ (R03948, EC 2.1.1.130). Catalysed by precorrin-2/cobalt-factor-2 C20-methyltransferase: cbiL.
3. Precorrin 3A => Precorrin 3B. Reaction R05217. No gene is listed for this step.
4. Precorrin 3B => Precorrin 4. S-Adenosyl-L-methionine + Precorrin 3B <=> S-Adenosyl-L-homocysteine + Precorrin 4 (R05180, EC 2.1.1.131). Catalysed by precorrin-3B C17-methyltransferase / cobalt-factor III methyltransferase: cbiH.
5. Precorrin 4 => Precorrin 5. S-Adenosyl-L-methionine + Precorrin 4 <=> S-Adenosyl-L-homocysteine + Precorrin 5 (R05181, EC 2.1.1.133). Catalysed by precorrin-4/cobalt-precorrin-4 C11-methyltransferase: cbiF.
6. Precorrin 5 => Precorrin 6X. Reaction R05219. No gene is listed for this step.
7. Precorrin 6X => Precorrin 6Y. Precorrin 6Y + NADP+ <=> Precorrin 6X + NADPH + H+ (R05150, EC 1.3.1.54). Catalysed by precorrin-6A/cobalt-precorrin-6A reductase: cbiJ.
8. Precorrin 6Y => Precorrin 8X. Reaction R05149. No gene is listed for this step.
9. Precorrin 8X <=> Hydrogenobyrinate (R05177, EC 5.4.99.61). Catalysed by precorrin-8X/cobalt-precorrin-8 methylmutase: cbiC.
10. Hydrogenobyrinate => Hydrogenobyrinate a,c diamide. Hydrogenobyrinate + 2 L-Glutamine + 2 ATP + 2 H2O <=> Hydrogenobyrinate a,c diamide + 2 Orthophosphate + 2 L-Glutamate + 2 ADP (R05224, EC 6.3.5.9). Catalysed by cobyrinic acid a,c-diamide synthase: cbiA.
11. Hydrogenobyrinate a,c diamide => Cob(II)yrinate a,c diamide. Reaction R05227. No gene is listed for this step.

Further reactions
- Coproporphyrin III => Fe-coproporphyrin III. Fe-coproporphyrin III + 2 H+ <=> Coproporphyrin III + Fe2+ (R11329, EC 4.99.1.9). Catalysed by protoporphyrin/coproporphyrin ferrochelatase: hemH.
- Cob(I)yrinate a,c diamide => Adenosyl cobyrinate a,c diamide. Cob(I)yrinate a,c diamide + ATP <=> Adenosyl cobyrinate a,c diamide + Triphosphate (R05220, EC 2.5.1.17). Catalysed by cob(I)alamin adenosyltransferase: btuR.
- Uroporphyrinogen I => Coproporphyrinogen I. Uroporphyrinogen I <=> Coproporphyrinogen I + 4 CO2 (R04972, EC 4.1.1.37). Catalysed by uroporphyrinogen decarboxylase: hemE.
- Fe2+ => Fe3+. Oxygen + 4 Fe2+ + 4 H+ <=> 4 Fe3+ + 2 H2O (R00078, EC 1.16.3.1). Catalysed by bacterioferritin: bfr (YE3925).
- Heme => Heme O. Heme + H2O + trans,trans-Farnesyl diphosphate <=> Heme O + Diphosphate (R07411, EC 2.5.1.141). Catalysed by heme o synthase: cyoE (YE3145).
- Cob(I)alamin => Cobamide coenzyme. ATP + Cob(I)alamin <=> Triphosphate + Cobamide coenzyme (R01492, EC 2.5.1.17). Catalysed by cob(I)alamin adenosyltransferase: btuR.
- L-Threonine => L-Threonine O-3-phosphate. L-Threonine + ATP <=> L-Threonine O-3-phosphate + ADP (R06531, EC 2.7.1.177). Catalysed by L-threonine kinase: pduX (YE2750), pduX (YE4039).
- L-Threonine O-3-phosphate => D-1-Aminopropan-2-ol O-phosphate. L-Threonine O-3-phosphate <=> D-1-Aminopropan-2-ol O-phosphate + CO2 (R06530, EC 4.1.1.81). Catalysed by threonine-phosphate decarboxylase: cobD (YE2749).
- Cobinamide => Adenosyl cobinamide. ATP + Cobinamide <=> Triphosphate + Adenosyl cobinamide (R07268, EC 2.5.1.17). Catalysed by cob(I)alamin adenosyltransferase: btuR.

Name of this pathway: Porphyrin metabolism - Yersinia enterocolitica subsp. enterocolitica 8081 (serotype 0:8)
KEGG pathway yen00860
Class: Metabolism > Metabolism of cofactors and vitamins

Porphyrins are a group of chemical compounds with the backbone ring structure consisting of four linked pyrrole units. Metal complexes of porphyrins, as well as those of corrinoids with the one-carbon shorter ring structure, play important biological roles. They include iron-containing heme, magnesium-containing chlorophyll, nickel-containing coenzyme F430 and cobalt-containing cobamide (such as vitamin B12 coenzyme) as shown in this map.

Modules complete in this genome
- Heme biosynthesis, plants and bacteria, glutamate => heme (M00121)
- Siroheme biosynthesis, glutamyl-tRNA => siroheme (M00846)
